Purine metabolism in Arabidopsis thaliana
Subsystem of Model Exported from COBRA Toolbox (emilpaulitz/PCM), a genome-scale metabolic model of Arabidopsis thaliana. It holds 32 reactions and 54 genes.

1. 1-(5'-phosphoribosyl)-5-amino-4-(N-succinocarboxamide)-imidazole AMP-lyase (R04559), EC 4.3.2.2
   (2S)-2-[5-amino-1-(5-O-phosphonato-beta-D-ribosyl)imidazole-4-carboxamido]succinate → Fumarate + 5-amino-1-(5-phospho-D-ribosyl)imidazole-4-carboxamide  (chloroplast)
   Rhea 23920, 23921; KEGG R04559; MetaNetX MNXR189171

2. formate:N1-(5-phospho-beta-D-ribosyl)glycinamide ligase (ADP-forming) (R06974), EC 6.3.1.21
   Adenosine 5-triphosphate + Formate + 5-phosphoribosylglycineamide → Adenosine 5-diphosphate + Orthophosphate + H+, proton + 5-phosphoribosyl-formylglycinamide  (chloroplast)
   Genes: GRMZM2G155626_T01.CDS
   Rhea 24829, 24830; KEGG R06974; MetaNetX MNXR166374
   Note: Evidence and GPR from Uniprot or BRENDA

3. ATP:AMP phosphotransferase (R00127), EC 2.7.4.3
   Adenosine 5-triphosphate + Adenosine 5-monophosphate ⇌ 2 Adenosine 5-diphosphate  (chloroplast)
   Genes: LOC125218268
   Rhea 12973, 12974; KEGG R00127; MetaNetX MNXR95450

4. ATP:IDP phosphotransferase (R00722), EC 2.7.4.6
   Adenosine 5-triphosphate + H+, proton + IDP ⇌ Adenosine 5-diphosphate + ITP  (chloroplast)
   Genes: LOC125211145 or LOC125216662
   Rhea 30347, 30348; KEGG R00722; MetaNetX MNXR189751

5. ATP:GMP phosphotransferase (R00332), EC 2.7.4.8
   Adenosine 5-triphosphate + GMP ⇌ Adenosine 5-diphosphate + Guanosine diphosphate + 2 H+, proton  (chloroplast)
   Genes: AT3G06200 [At3g06200]
   Rhea 20780, 20781; KEGG R00332; MetaNetX MNXR188119
   Note: Imported from aragem model, gpr from Uniprot

6. 2'-deoxyadenosine 5'-diphosphate:oxidized-thioredoxin 2'-oxidoreductase (R02017), EC 1.17.4.1
   Adenosine 5-diphosphate + Thioredoxin → H2O, water + dADP + Thioredoxin disulfide  (chloroplast)
   KEGG R02017; MetaNetX MNXR146315
   Note: Evidence and GPR from Uniprot or BRENDA

7. 5-phosphoribosylamine:diphosphate phospho-alpha-D-ribosyltransferase (glutamate-amidating) (R01072), EC 2.4.2.14
   Diphosphate, Pyrophosphate + Glutamate + 5-phospho-beta-D-ribosylaminium ⇌ H2O, water + Glutamine + 5-Phosphoribosyl 1-pyrophosphate  (chloroplast)
   Genes: LOC125186706 or LOC125211559 or lcl_NC_062967.1_prot_XP_047967371.1_5120 or lcl_NC_062969.1_prot_XP_047939092.1_1877
   Rhea 14905, 14906; KEGG R01072; MetaNetX MNXR188137

8. IMP 1,2-hydrolase (decyclizing) (R01127), EC 3.5.4.10
   H2O, water + Inosine 5-Monophosphate ⇌ 5-Formamidoimidazole-4-carboxamide ribotide  (chloroplast)
   Genes: LOC125210713 or lcl_NC_062967.1_prot_XP_047966246.1_252 or lcl_NC_062967.1_prot_XP_047966247.1_253 or lcl_NC_062967.1_prot_XP_047966249.1_254
   Rhea 18445, 18446; KEGG R01127; MetaNetX MNXR188247

9. ATP pyrophosphohydrolase (R00087), EC 3.1.4.1, 3.6.1.8, 3.6.1.9
   H2O, water + Adenosine 5-triphosphate → Diphosphate, Pyrophosphate + Adenosine 5-monophosphate + H+, proton  (chloroplast)
   Rhea 14245, 14246; KEGG R00087; MetaNetX MNXR145807

10. AMP:diphosphate phospho-D-ribosyltransferase (R00190), EC 2.4.2.7
   Diphosphate, Pyrophosphate + Adenosine 5-monophosphate ⇌ 5-Phosphoribosyl 1-pyrophosphate + Adenine  (chloroplast)
   Genes: APT1 [At1g27450]
   Rhea 16609, 16610; KEGG R00190; MetaNetX MNXR190607

11. adenosine 5'-monophosphate phosphohydrolase (R00183), EC 3.1.3.5
   H2O, water + Adenosine 5-monophosphate → Orthophosphate + Adenosine  (chloroplast)
   Genes: GRMZM2G044819_T01.CDS or GRMZM2G044819_T02.CDS or GRMZM2G044819_T03.CDS
   Rhea 29375, 29376; KEGG R00183; MetaNetX MNXR188533
   Note: Evidence and GPR from Uniprot or BRENDA

12. ATP:adenosine 5'-phosphotransferase (R00185), EC 2.7.1.20
   Adenosine 5-triphosphate + Adenosine → Adenosine 5-diphosphate + Adenosine 5-monophosphate + H+, proton  (chloroplast)
   Genes: GRMZM2G144245_T01.CDS or GRMZM2G051842_T01.CDS or GRMZM2G171400_T01.CDS or GRMZM2G473104_T01.CDS or GRMZM2G072091_T01.CDS or GRMZM2G121128_T01.CDS or GRMZM2G051842_T02.CDS
   Rhea 20824, 20825; KEGG R00185; MetaNetX MNXR190585
   Note: Evidence and GPR from Uniprot or BRENDA

13. AMP aminohydrolase (R00181), EC 3.5.4.17, 3.5.4.6
   H2O, water + Adenosine 5-monophosphate + H+, proton → Ammonia + Inosine 5-Monophosphate  (chloroplast)
   Genes: Potri.006G102000 or Potri.016G119300 or Potri.010G034800
   Rhea 14777, 14778; KEGG R00181; MetaNetX MNXR190279
   Note: Evidence and GPR from Uniprot or BRENDA

14. IMP_L-Aspartate ligase (IMPAL_h), EC 6.3.4.4
   Guanosine triphosphate + Aspartate + Inosine 5-Monophosphate → Orthophosphate + Guanosine diphosphate + 2 H+, proton + adenylo-succinate  (chloroplast)
   Genes: LOC125188392 or LOC125215190
   Rhea 15753, 15754; KEGG R01135; MetaNetX MNXR192666

15. 1-(5-phospho-D-ribosyl)-5-amino-4-imidazolecarboxylate carboxy-lyase (R04209), EC 4.1.1.21
   H+, proton + 5-amino-1-(5-phosphonato-D-ribosyl)imidazolium-4-carboxylate ⇌ CO2, carbon dioxide + 5-Aminoimidazole ribonucleotide  (chloroplast)
   Genes: LOC125208971
   Rhea 10792, 10793; KEGG R04209; MetaNetX MNXR108735

16. ATP:adenylylsulfate 3'-phosphotransferase (R00509), EC 2.7.1.25
   Adenosine 5-triphosphate + 3 H+, proton + Adenosine 5-phosphosulfate → Adenosine 5-diphosphate + 3'-Phosphoadenylyl sulfate  (chloroplast)
   Genes: APK [At2g14750] or APK4 [At5g67520] or AKN2 [At4g39940]
   Rhea 24152, 24153; KEGG R00509; MetaNetX MNXR190488
   Note: Imported from aragem model, gpr from Uniprot

17. ATP:dGDP phosphotransferase (R01857), EC 2.7.4.6
   Adenosine 5-triphosphate + H+, proton + dGDP → Adenosine 5-diphosphate + dGTP  (chloroplast)
   Genes: NDPK3 [At4g11010] or NDPK2 [At5g63310] or AT4G23900 [At4g23900]
   Rhea 27690, 27691; KEGG R01857; MetaNetX MNXR96118

18. D-Ribose 1,5-phosphomutase (R01057), EC 5.4.2.2
   alpha-D-Ribose 1-phosphate ⇌ 2 H+, proton + D-Ribose 5-phosphate  (chloroplast)
   Genes: PGM [At5g51820]
   Rhea 18793, 18794; KEGG R01057; MetaNetX MNXR189820

19. 2'-deoxyguanosine 5'-diphosphate:oxidized-thioredoxin 2'-oxidoreductase (R02019), EC 1.17.4.1
   Guanosine diphosphate + 3 H+, proton + Thioredoxin → H2O, water + dGDP + Thioredoxin disulfide  (chloroplast)
   KEGG R02019; MetaNetX MNXR146321
   Note: Evidence and GPR from Uniprot or BRENDA

20. GTP phosphohydrolase (R00335), EC 3.6.1.5, 3.6.5.1, 3.6.5.2, 3.6.5.3
   H2O, water + Guanosine triphosphate → Orthophosphate + Guanosine diphosphate + H+, proton  (chloroplast)
   Genes: OtCpg00250
   Rhea 19669, 19670; KEGG R00335; MetaNetX MNXR188537
   Note: Imported from aragem model, gpr from Uniprot

21. guanosine-3',5'-bis(diphosphate) 3'-diphosphohydrolase (R00336), EC 3.1.7.2
   H2O, water + Guanosine 3',5'-bis(diphosphate) ⇌ Diphosphate, Pyrophosphate + Guanosine diphosphate + H+, proton  (chloroplast)
   Genes: GRMZM2G086714_T01.CDS or GRMZM2G106931_T01.CDS
   Rhea 14253, 14254; KEGG R00336; MetaNetX MNXR188692
   Note: Evidence and GPR from Uniprot or BRENDA

22. IMP:NAD+ oxidoreductase (R01130), EC 1.1.1.205
   H2O, water + NAD+ + H+, proton + Inosine 5-Monophosphate ⇌ NADH + Xanthosine 5'-phosphate  (chloroplast)
   Genes: GRMZM2G035042_T01.CDS
   Rhea 11708, 11709; KEGG R01130; MetaNetX MNXR188253
   Note: Evidence and GPR from Uniprot or BRENDA

23. xanthosine-5'-phosphate:L-glutamine amido-ligase (AMP-forming) (R01231), EC 6.3.5.2
   H2O, water + Adenosine 5-triphosphate + Glutamine + Xanthosine 5'-phosphate → Diphosphate, Pyrophosphate + Adenosine 5-monophosphate + Glutamate + 2 H+, proton + GMP  (chloroplast)
   Genes: GRMZM2G029573_T02.CDS or GRMZM2G029573_T03.CDS or GRMZM2G029573_T04.CDS or GRMZM2G147450_T03.CDS or GRMZM2G147450_T01.CDS or GRMZM2G147450_T02.CDS or GRMZM2G029573_T01.CDS
   Rhea 11680, 11681; KEGG R01231; MetaNetX MNXR188149
   Note: Evidence and GPR from Uniprot or BRENDA

24. ATP:guanosine 5'-phosphotransferase (R01228), EC 2.7.1.73
   Adenosine 5-triphosphate + H+, proton + Guanosine → Adenosine 5-diphosphate + GMP  (chloroplast)
   Rhea 27710, 27711; KEGG R01228; MetaNetX MNXR188159
   Note: Evidence and GPR from Uniprot or BRENDA

25. guanosine 5'-monophosphate phosphohydrolase (R01227), EC 3.1.3.5
   H2O, water + GMP → Orthophosphate + 2 H+, proton + Guanosine  (chloroplast)
   Genes: GRMZM2G044819_T01.CDS or GRMZM2G044819_T02.CDS or GRMZM2G044819_T03.CDS
   Rhea 27714, 27715; KEGG R01227; MetaNetX MNXR188143
   Note: Evidence and GPR from Uniprot or BRENDA

26. xanthosine-5'-phosphate:ammonia ligase (AMP-forming) (R01230), EC 6.3.5.2
   Adenosine 5-triphosphate + Ammonia + Xanthosine 5'-phosphate → Diphosphate, Pyrophosphate + Adenosine 5-monophosphate + 2 H+, proton + GMP  (chloroplast)
   Rhea 18301, 18302; KEGG R01230; MetaNetX MNXR188147
   Note: Evidence and GPR from Uniprot or BRENDA

27. ATP:GDP phosphotransferase (R00330), EC 2.7.4.6
   Adenosine 5-triphosphate + Guanosine diphosphate → Adenosine 5-diphosphate + Guanosine triphosphate  (chloroplast)
   Genes: LOC125211145 or LOC125216662
   Rhea 27686, 27687; KEGG R00330; MetaNetX MNXR190718

28. ATP:GTP 3'-diphosphotransferase (R00429), EC 2.7.6.5
   Adenosine 5-triphosphate + Guanosine triphosphate → Adenosine 5-monophosphate + Guanosine 3'-diphosphate 5'-triphosphate  (chloroplast)
   Genes: RSH3 [At1g54130] or CRSH [At3g17470] or RSH2 [At3g14050] or RSH1 [At4g02260]
   Rhea 22088, 22089; KEGG R00429; MetaNetX MNXR188173
   Note: Imported from aragem model, gpr from Uniprot

29. ADP-ribose ribophosphohydrolase (R01054), EC 3.6.1.13, 3.6.1.21, 3.6.1.53
   H2O, water + ADP-ribose → Adenosine 5-monophosphate + 4 H+, proton + D-Ribose 5-phosphate  (chloroplast)
   Genes: NUDX23 [At2g42070] or NUDX14 [At4g11980]
   Rhea 10412, 10413; KEGG R01054; MetaNetX MNXR152012
   Note: Imported from aragem model, gpr from Uniprot

30. rxn01375 (R01885), EC 3.6.1.21
   H2O, water + ADP-ribose → Adenosine 5-monophosphate + 2 H+, proton + alpha-D-Ribose 1-phosphate  (chloroplast)
   Genes: NUDX14 [At4g11980]
   KEGG R01885; MetaNetX MNXR132688
   Note: Imported from aragem model, gpr from Uniprot

31. N6-(1,2-dicarboxyethyl)AMP AMP-lyase (fumarate-forming) (R01083), EC 4.3.2.2
   adenylo-succinate → Adenosine 5-monophosphate + Fumarate  (chloroplast)
   Rhea 16853, 16854; KEGG R01083; MetaNetX MNXR190613

32. ATP:dADP phosphotransferase (R01137), EC 2.7.4.6
   Adenosine 5-triphosphate + dADP → Adenosine 5-diphosphate + dATP  (chloroplast)
   Genes: LOC125211145 or LOC125216662
   Rhea 27674, 27675; KEGG R01137; MetaNetX MNXR101940

Genes: LOC125218268, LOC125211145, LOC125216662, LOC125186706, LOC125211559, lcl_NC_062967.1_prot_XP_047967371.1_5120, lcl_NC_062969.1_prot_XP_047939092.1_1877, LOC125210713, lcl_NC_062967.1_prot_XP_047966246.1_252, lcl_NC_062967.1_prot_XP_047966247.1_253, lcl_NC_062967.1_prot_XP_047966249.1_254, LOC125208971, LOC125188392, LOC125215190, APT1, OtCpg00250, RSH3, CRSH, RSH2, RSH1, APK, APK4, AKN2, NDPK3, NDPK2, AT4G23900, NUDX23, NUDX14, AT3G06200, PGM, GRMZM2G044819_T01.CDS, GRMZM2G044819_T02.CDS, GRMZM2G044819_T03.CDS, GRMZM2G144245_T01.CDS, GRMZM2G051842_T01.CDS, GRMZM2G171400_T01.CDS, GRMZM2G473104_T01.CDS, GRMZM2G072091_T01.CDS, GRMZM2G121128_T01.CDS, GRMZM2G051842_T02.CDS, GRMZM2G086714_T01.CDS, GRMZM2G106931_T01.CDS, GRMZM2G035042_T01.CDS, GRMZM2G029573_T02.CDS, GRMZM2G029573_T03.CDS, GRMZM2G029573_T04.CDS, GRMZM2G147450_T03.CDS, GRMZM2G147450_T01.CDS, GRMZM2G147450_T02.CDS, GRMZM2G029573_T01.CDS, GRMZM2G155626_T01.CDS, Potri.006G102000, Potri.016G119300, Potri.010G034800